Fatty acid biosynthesis in Staphylococcus epidermidis VCU028
Subsystem of AGORA2 Staphylococcus epidermidis VCU028, a genome-scale metabolic model of Staphylococcus epidermidis VCU028, version 2.01. It holds 3 reactions and 3 genes.

1. 3-Hydroxy-OPC4-CoA :NAD+ Oxidoreductase (HOPC4OR)
   3-Hydroxy-OPC4-CoA + NAD+ ⇌ 3-Oxo-OPC4-CoA + H+ + NADH  (cytosol)
   Genes: SEVCU028_RS01610 or EQW00_RS03020 [WP_002438397.1] or SEVCU028_RS00180

2. 3-Hydroxy-OPC6-CoA:NAD+ Oxidoreductase (HOPC6OR)
   3-Hydroxy-OPC6-CoA + NAD+ ⇌ 3-Oxo-OPC6-CoA + H+ + NADH  (cytosol)
   Genes: EQW00_RS03020 [WP_002438397.1] or SEVCU028_RS00180 or SEVCU028_RS01610

3. 3-Hydroxy-OPC8-CoA:NAD+ Oxidoreductase (HOPC8OR)
   3-Hydroxy-OPC8-CoA + NAD+ ⇌ 3-Oxo-OPC8-CoA + H+ + NADH  (cytosol)
   Genes: SEVCU028_RS01610 or SEVCU028_RS00180 or EQW00_RS03020 [WP_002438397.1]

Genes: SEVCU028_RS01610, EQW00_RS03020, SEVCU028_RS00180